A KEGG organism pathway
Organism: Bradyrhizobium sp. Ash2021 (Prokaryotes > Bacteria > Alphaproteobacteria > Bradyrhizobium)
Genes are placed on KEGG's reference pathway by orthology. The organism may not use every step.
Only part of this genome's gene assignments is listed here.

## Genes
- pnp (NL528_00265): (GenBank) polyribonucleotide nucleotidyltransferase [K00962; EC 2.7.7.8]
- ruvC (NL528_40270): (GenBank) crossover junction endodeoxyribonuclease RuvC [K01159; EC 3.1.21.10]
- NL528_20035: replicative DNA helicase [K02314; EC 5.6.2.3]
- dnaG (NL528_38790): (GenBank) DNA primase [K02316; EC 2.7.7.101]
- polA (NL528_41960): (GenBank) DNA polymerase I [K02335; EC 2.7.7.7]
- dnaE (NL528_25610): (GenBank) DNA polymerase III subunit alpha [K02337; EC 2.7.7.7]
- dnaN (NL528_00010): (GenBank) DNA polymerase III subunit beta [K02338; EC 2.7.7.7]
- NL528_24915: hypothetical protein [K02338; EC 2.7.7.7]
- NL528_20195: DNA polymerase III subunit chi [K02339; EC 2.7.7.7]
- holA (NL528_01245): (GenBank) DNA polymerase III subunit delta [K02340; EC 2.7.7.7]
- NL528_24265: DNA polymerase III subunit delta' [K02341; EC 2.7.7.7]
- dnaQ (NL528_01190): (GenBank) DNA polymerase III subunit epsilon [K02342; EC 2.7.7.7]
- NL528_08070: 3'-5' exonuclease [K02342; EC 2.7.7.7]
- NL528_24025: 3'-5' exonuclease [K02342; EC 2.7.7.7]
- NL528_36140: 3'-5' exonuclease [K02342; EC 2.7.7.7]
- NL528_36850: 3'-5' exonuclease [K02342; EC 2.7.7.7]
- NL528_45035: 3'-5' exonuclease [K02342; EC 2.7.7.7]
- NL528_42030: DNA polymerase III subunit gamma/tau [K02343; EC 2.7.7.7]
- NL528_32595: DNA topoisomerase [K03169; EC 5.6.2.1]
- ruvB (NL528_40260): (GenBank) Holliday junction branch migration DNA helicase RuvB [K03551; EC 5.6.2.4]
- recA (NL528_30270): recombination protein RecA [K03553]
- recO (NL528_26455): DNA repair protein RecO (recombination protein O) [K03584]
- recF (NL528_00020): DNA replication and repair protein RecF [K03629]
- recN (NL528_34935): DNA repair protein RecN (Recombination protein N) [K03631]
- recQ (NL528_03315): (GenBank) DNA helicase RecQ [K03654; EC 5.6.2.4]
- recG (NL528_22995): (GenBank) ATP-dependent DNA helicase RecG [K03655; EC 5.6.2.4]
- NL528_22600: ATP-dependent helicase [K03657; EC 5.6.2.4]
- NL528_34805: UvrD-helicase domain-containing protein [K03657; EC 5.6.2.4]
- NL528_36920: ATP-dependent helicase [K03657; EC 5.6.2.4]
- NL528_37255: ATP-dependent helicase [K03657; EC 5.6.2.4]
- NL528_02260: primosomal protein N' [K04066; EC 5.6.2.4]
- recJ (NL528_21220): single-stranded-DNA-specific exonuclease [K07462; EC 3.1.-.-]
- addA (NL528_00385): (GenBank) double-strand break repair helicase AddA [K16898; EC 5.6.2.4, 3.1.-.-]
- addB (NL528_00380): (GenBank) double-strand break repair protein AddB [K16899; EC 5.6.2.4, 3.1.-.-]

Name of this pathway: Homologous recombination - Bradyrhizobium sp. Ash2021
KEGG pathway braa03440
Class: Genetic Information Processing > Replication and repair

Homologous recombination (HR) is essential for the accurate repair of DNA double-strand breaks (DSBs), potentially lethal lesions. HR takes place in the late S-G2 phase of the cell cycle and involves the generation of a single-stranded region of DNA, followed by strand invasion, formation of a Holliday junction, DNA synthesis using the intact strand as a template, branch migration and resolution. It is investigated that RecA/Rad51 family proteins play a central role. The breast cancer susceptibility protein Brca2 and the RecQ helicase BLM (Bloom syndrome mutated) are tumor suppressors that maintain genome integrity, at least in part, through HR.
